One subsystem of AGORA 1.03 Alistipes indistinctus YIT 12060, a genome-scale metabolic model of Alistipes indistinctus YIT 12060: 6 reactions and 9 genes.

- 2-Dehydro-3-deoxy-D-galactonate 6-phosphate <-> Glyceraldehyde 3-phosphate + pyruvate in the cytosol. 2-dehydro-3-deoxy-6-phosphogalactonate aldolase (EC 4.1.2.21, 4.1.2.55), encoded by g.27472.CDS.747.
- Water + Lactose -> D-Galactose + D-glucose in the cytosol. b-galactosidase (EC 3.2.1.108, 3.2.1.23), encoded by (g.27472.CDS.1962 or g.27472.CDS.1279 or g.27472.CDS.787 or g.27472.CDS.2132 or g.27472.CDS.1870 or g.27472.CDS.1310) or (g.27472.CDS.787 or g.27472.CDS.1279 or g.27472.CDS.1962 or g.27472.CDS.1310 or g.27472.CDS.2132 or g.27472.CDS.1870).
- ATP + D-Galactose -> ADP + (2R,3R,4S,5R,6R)-3,4,5-trihydroxy-6-(hydroxymethyl)oxan-2-yl phosphate + proton in the cytosol. Galactokinase, encoded by g.27472.CDS.2266.
- (2R,3R,4S,5R,6R)-3,4,5-trihydroxy-6-(hydroxymethyl)oxan-2-yl phosphate + UDPglucose <-> D-Glucose 1-phosphate + UDP-D-galactose(2-) in the cytosol. UDPglucose-Hexose-1-Phosphate Uridylyltransferase (EC 2.7.7.12), no gene assigned.
- D-Glucose 1-phosphate + proton + UTP <-> Diphosphate + UDPglucose in the cytosol. UTP-Glucose-1-Phosphate Uridylyltransferase, encoded by unknown gene.
- UDPglucose <-> UDP-D-galactose(2-) in the cytosol. UDPglucose 4-Epimerase (EC 5.1.3.2), encoded by g.27472.CDS.1228.

Subsystem: Galactose metabolism